Fatty Acid Metabolism in an organism or community that the file does not name
Subsystem of SRR9220207.asm1 (Gibbons-Lab/2021_microbiome_course_data), a genome-scale metabolic model of an organism or community that the file does not name. It holds 13 reactions and 4 genes.
The model file names no subsystems; reactions are grouped by the subsystem or pathway that their identifiers have in BiGG, VMH, KEGG or MetaCyc, so a group may be only a fragment of its pathway.

1. Fatty acid  CoA ligase  tetradecenoate, EC 6.2.1.3
   ATP + CoA + Tetradecenoate (n-C14:1) -> AMP + Diphosphate + Tetradecenoyl-CoA (n-C14:1CoA)  (cytosol)
   Genes: k141_100_5
   MetaNetX MNXR99148

2. Malonyl-CoA Decarboxylase cytoplasmic, EC 4.1.1.9
   H+ + Malonyl CoA -> Acetyl-CoA + CO2  (cytosol)
   Genes: k141_2_34
   Rhea 18781, 18782; KEGG R00233; MetaNetX MNXR101412

3. Fatty acid synthase  n C80   lumped reaction, EC 2.3.1.85
   Acetyl-CoA + 8 H+ + 3 Malonyl CoA + 6 NADPH -> 3 CO2 + 4 CoA + 2 H2O + 6 NADP+ + Octanoate (n-C8:0)  (cytosol)
   Genes: k141_81_15
   MetaNetX MNXR99416

4. Fatty acid synthase  n C100, EC 2.3.1.85
   3 H+ + Malonyl CoA + 2 NADPH + Octanoate (n-C8:0) -> CO2 + CoA + Decanoate (n-C10:0) + H2O + 2 NADP+  (cytosol)
   Genes: k141_81_15
   MetaNetX MNXR99382

5. Fatty acid synthase  n C120, EC 2.3.1.85
   Decanoate (n-C10:0) + 3 H+ + Malonyl CoA + 2 NADPH -> CO2 + CoA + Dodecanoate (n-C12:0) + H2O + 2 NADP+  (cytosol)
   Genes: k141_81_15
   MetaNetX MNXR99386

6. Fatty acid synthase  n C140, EC 2.3.1.85
   Dodecanoate (n-C12:0) + 3 H+ + Malonyl CoA + 2 NADPH -> CO2 + CoA + H2O + 2 NADP+ + Tetradecanoate (n-C14:0)  (cytosol)
   Genes: k141_81_15 or k141_83_46
   MetaNetX MNXR99390

7. Fatty acid synthase  n C160, EC 2.3.1.85
   3 H+ + Malonyl CoA + 2 NADPH + Tetradecanoate (n-C14:0) -> CO2 + CoA + H2O + Hexadecanoate (n-C16:0) + 2 NADP+  (cytosol)
   Genes: k141_81_15
   MetaNetX MNXR99396

8. Fatty acid synthase  n C180, EC 2.3.1.85
   3 H+ + Hexadecanoate (n-C16:0) + Malonyl CoA + 2 NADPH -> CO2 + CoA + H2O + 2 NADP+ + Octadecanoate (n-C18:0)  (cytosol)
   Genes: k141_81_15
   MetaNetX MNXR99402

9. Fatty acid oxidation (octadecanoate)
   ATP + 9 CoA + 8 FAD + 8 H2O + 8 NAD+ + Octadecanoate (n-C18:0) -> 9 Acetyl-CoA + AMP + 8 FADH2 + 8 H+ + 8 NADH + Diphosphate  (cytosol)
   MetaNetX MNXR99259

10. Fatty acid synthase  n C181
   4 H+ + Hexadecanoate (n-C16:0) + Malonyl CoA + 3 NADPH + O2 -> CO2 + CoA + 3 H2O + 3 NADP+ + Octadecenoate (n-C18:1)  (cytosol)
   Genes: k141_81_15
   MetaNetX MNXR99406

11. Fatty acid synthase  n C161
   4 H+ + Malonyl CoA + 3 NADPH + O2 + Tetradecanoate (n-C14:0) -> CO2 + CoA + 3 H2O + Hexadecenoate (n-C16:1) + 3 NADP+  (cytosol)
   Genes: k141_81_15
   MetaNetX MNXR99400

12. FAO11
   ATP + 8 CoA + 6 FAD + 7 H2O + Hexadecenoate (n-C16:1) + 7 NAD+ -> 8 Acetyl-CoA + AMP + 6 FADH2 + 7 H+ + 7 NADH + Diphosphate  (cytosol)
   MetaNetX MNXR99247

13. Long-Chain-Fatty-Acid Coenzyme A Ligase
   ATP + CoA + Dodecanoate (n-C12:0) -> AMP + Dodecanoyl-CoA (n-C12:0CoA) + Diphosphate  (cytosol)
   Genes: k141_100_5